Path2Models BMID000000140841: Lysine degradation
Organism: Macrococcus caseolyticus (strain JCSC5402)
4 reactions and 5 genes.
The model assigns no subsystems; reactions are grouped by the KEGG pathway of their KEGG reaction, so a group may be only a fragment of its pathway. Arrows are two-way because the pipeline did not curate directions.

1. 2-Oxoadipate:lipoamde 2-oxidoreductase(decarboxylating and acceptor-succinylating), EC 1.2.4.2
   2 H(+) + 2-oxoadipate(2-) + Enzyme N6-(lipoyl)lysine <=> CO(2) + [Dihydrolipoyllysine-residue succinyltransferase] S-glutaryldihydrolipoyllysine  (intracellular)
   Genes: MCCL_1064
   KEGG R01940

2. Glutaryl-CoA:dihydrolipoamide S-succinyltransferase, EC 2.3.1.61
   dihydrolipoylprotein + glutaryl-CoA(5-) <=> CoA + [Dihydrolipoyllysine-residue succinyltransferase] S-glutaryldihydrolipoyllysine  (intracellular)
   Genes: MCCL_1063
   KEGG R02571

3. 4-Trimethylammoniobutanal:NAD+ 1-oxidoreductase, EC 1.2.1.3, 1.2.1.47
   H2O + NAD(+) + 4-trimethylammoniobutanal <=> 2 H(+) + NADH(2-) + 4-(trimethylammonio)butanoate  (intracellular)
   Genes: MCCL_0390 or MCCL_1656
   KEGG R03283

4. (S)-3-Hydroxybutanoyl-CoA:NAD+ oxidoreductase, EC 1.1.1.157, 1.1.1.211, 1.1.1.35
   H(+) + NADH(2-) + acetoacetyl-CoA(4-) <=> (S)-3-hydroxybutanoyl-CoA(4-) + NAD(+)  (intracellular)
   Genes: MCCL_0058
   KEGG R01975